tRNA charging in an organism or community that the file does not name
Subsystem of bg11-EX_photon_e:127.48-EX_fe2_e:6.61eminus05-EX_fe3_e:6.02eminus05-deletion_IsiA_24h_30Context_Model (extrevaro/e-merlin), a genome-scale metabolic model of an organism or community that the file does not name. It holds 13 reactions and 14 genes.
The model file names no subsystems; reactions are grouped by the subsystem or pathway that their identifiers have in BiGG, VMH, KEGG or MetaCyc, so a group may be only a fragment of its pathway.

1. Arginyl-tRNA synthetase (ARGTRS), EC 6.1.1.19
   ATP C10H12N5O13P3 + L-Arginine + TRNA(Arg) -> Diphosphate + AMP C10H12N5O7P + L-Arginyl-tRNA(Arg)  (cytosol)
   Genes: SGL_RS16720

2. Aspartyl-tRNA synthetase (ASPTRS), EC 6.1.1.12, 6.1.1.23
   ATP C10H12N5O13P3 + L-Aspartate + TRNA(Asp) -> L-Aspartyl-tRNA(Asp) + Diphosphate + AMP C10H12N5O7P  (cytosol)
   Genes: SGL_RS08775

3. Alanyl-tRNA synthetase (ALATRS), EC 6.1.1.7
   ATP C10H12N5O13P3 + L-Alanine + TRNA(Ala) -> Diphosphate + AMP C10H12N5O7P + L-Alanyl-tRNA(Ala)  (cytosol)
   Genes: SGL_RS11990

4. Isoleucyl-tRNA synthetase (ILETRS), EC 6.1.1.5
   ATP C10H12N5O13P3 + L-Isoleucine + TRNA(Ile) -> Diphosphate + AMP C10H12N5O7P + L-Isoleucyl-tRNA(Ile)  (cytosol)
   Genes: SGL_RS06865

5. Leucyl-tRNA synthetase (LEUTRS), EC 6.1.1.4
   ATP C10H12N5O13P3 + L-Leucine + TRNA(Leu) -> Diphosphate + AMP C10H12N5O7P + L-Leucyl-tRNA(Leu)  (cytosol)
   Genes: SGL_RS05615

6. Lysyl-tRNA synthetase (LYSTRS), EC 6.1.1.6
   ATP C10H12N5O13P3 + L-Lysine + TRNA(Lys) -> Diphosphate + AMP C10H12N5O7P + L-Lysine-tRNA (Lys)  (cytosol)
   Genes: SGL_RS06545

7. Methionyl-tRNA synthetase (METTRS), EC 6.1.1.10
   ATP C10H12N5O13P3 + L-Methionine + TRNA(Met) -> Diphosphate + AMP C10H12N5O7P + L-Methionyl-tRNA (Met)  (cytosol)
   Genes: SGL_RS14365

8. Methionyl-tRNA formyltransferase (FMETTRS), EC 2.1.2.9
   10-Formyltetrahydrofolate + L-Methionyl-tRNA (Met) -> H+ + 5,6,7,8-Tetrahydrofolate + N-Formylmethionyl-tRNA  (cytosol)
   Genes: SGL_RS13995

9. Seryl-tRNA synthetase (SERTRS), EC 6.1.1.11
   ATP C10H12N5O13P3 + L-Serine + TRNA(Ser) -> Diphosphate + AMP C10H12N5O7P + L-Seryl-tRNA(Ser)  (cytosol)
   Genes: SGL_RS05225

10. Threonyl-tRNA synthetase (THRTRS), EC 6.1.1.3
   ATP C10H12N5O13P3 + L-Threonine + TRNA(Thr) -> Diphosphate + AMP C10H12N5O7P + L-Threonyl-tRNA(Thr)  (cytosol)
   Genes: SGL_RS15335

11. Tryptophanyl-tRNA synthetase (TRPTRS), EC 6.1.1.2
   ATP C10H12N5O13P3 + L-Tryptophan + TRNA(Trp) -> Diphosphate + AMP C10H12N5O7P + L-Tryptophanyl-tRNA(Trp)  (cytosol)
   Genes: SGL_RS07690

12. Tyrosyl-tRNA synthetase (TYRTRS), EC 6.1.1.1
   ATP C10H12N5O13P3 + L-Tyrosine + TRNA(Tyr) -> Diphosphate + AMP C10H12N5O7P + L-Tyrosyl-tRNA(Tyr)  (cytosol)
   Genes: SGL_RS04920 or SGL_RS04935

13. Valyl-tRNA synthetase (VALTRS), EC 6.1.1.9
   ATP C10H12N5O13P3 + L-Valine + TRNA(Val) -> Diphosphate + AMP C10H12N5O7P + L-Valyl-tRNA(Val)  (cytosol)
   Genes: SGL_RS16980